The Consensus Genome-Scale Metabolic Model of Yeast (hongzhonglu/digital_cell_course): Transport [c, p]
Organism: Saccharomyces cerevisiae S288C
28 reactions and 1 gene.

1. ADP/ATP transporter (r_1111)
   ADP [peroxisome] + ATP [cytoplasm] + H+ [peroxisome] => ADP [cytoplasm] + ATP [peroxisome] + H+ [cytoplasm]
   Genes: ANT1

2. AMP/ATP transporter (r_1116)
   AMP [peroxisome] + ATP [cytoplasm] + H+ [peroxisome] => AMP [cytoplasm] + ATP [peroxisome] + H+ [cytoplasm]
   Genes: ANT1

3. 4-hydroxy-2-oxoglutarate transport (r_1610)
   4-hydroxy-2-oxoglutarate [cytoplasm] <=> 4-hydroxy-2-oxoglutarate [peroxisome]

4. acetylcarnitine transport (r_1638)
   O-acetylcarnitine [peroxisome] => O-acetylcarnitine [cytoplasm]

5. AKG transporter, peroxisome (r_1647)
   2-oxoglutarate [cytoplasm] <=> 2-oxoglutarate [peroxisome]

6. aspartate-glutamate transporter (r_1659)
   L-aspartate [cytoplasm] + L-glutamate [peroxisome] <=> L-aspartate [peroxisome] + L-glutamate [cytoplasm]

7. carnitine transport (r_1673)
   (R)-carnitine [cytoplasm] => (R)-carnitine [peroxisome]

8. carnitine-acetylcarnitine carrier (r_1674)
   (R)-carnitine [cytoplasm] + O-acetylcarnitine [peroxisome] => (R)-carnitine [peroxisome] + O-acetylcarnitine [cytoplasm]

9. CO2 transport (r_1695)
   CO2 [cytoplasm] <=> CO2 [peroxisome]

10. coenzyme A transport (r_1700)
   CoA [peroxisome] <=> CoA [cytoplasm]

11. diphosphate transport (r_1747)
   diphosphate [cytoplasm] <=> diphosphate [peroxisome]

12. fatty acid transport (r_1776)
   octanoate [cytoplasm] <=> octanoate [peroxisome]

13. glyoxylate transport (r_1817)
   glyoxylate [cytoplasm] <=> glyoxylate [peroxisome]

14. H+ diffusion (r_1830)
   H+ [cytoplasm] <=> H+ [peroxisome]

15. L-erythro-4-hydroxyglutamate transport (r_1885)
   erythro-4-hydroxy-L-glutamic acid [cytoplasm] <=> erythro-4-hydroxy-L-glutamic acid [peroxisome]

16. NMN transport (r_1971)
   NMN [cytoplasm] <=> NMN [peroxisome]

17. O2 transport (r_1980)
   oxygen [cytoplasm] <=> oxygen [peroxisome]

18. oxidized thioredoxin transport (r_1991)
   TRX1 disulphide [cytoplasm] <=> TRX1 disulphide [peroxisome]

19. reduced thioredoxin transport (r_2037)
   TRX1 [cytoplasm] <=> TRX1 [peroxisome]

20. tyrosine transport (r_2087)
   L-tyrosine [cytoplasm] <=> L-tyrosine [peroxisome]

21. water diffusion (r_2098)
   H2O [cytoplasm] <=> H2O [peroxisome]

22. butyrate (n-C4:0) transport, cytoplasm-peroxisome (r_2229)
   butyrate [cytoplasm] <=> butyrate [peroxisome]

23. hexanoate (n-C6:0) transport, cytoplasm-peroxisome (r_2230)
   hexanoate [cytoplasm] <=> hexanoate [peroxisome]

24. 3-(4-hydroxyphenyl)pyruvate transport (r_4601)
   3-(4-hydroxyphenyl)pyruvate [cytoplasm] + H+ [cytoplasm] <=> 3-(4-hydroxyphenyl)pyruvate [peroxisome] + H+ [peroxisome]
   Note: added after Gapfilling (PR #185); seed:rxn09802; unknown transporter

25. propionate transport, cytosol (r_4686)
   propionate [peroxisome] <=> propionate [cytoplasm]
   Note: added for FA ester pathways (PR #190)

26. citrate/isocitrate antiport (r_1688)
   citrate [cytoplasm] + isocitrate [peroxisome] <=> citrate [peroxisome] + isocitrate [cytoplasm]

27. citrate/malate antiport (r_1689)
   (S)-malate [cytoplasm] + citrate [peroxisome] <=> (S)-malate [peroxisome] + citrate [cytoplasm]

28. malate/oxaloacetate shuttle (r_1930)
   (S)-malate [peroxisome] + oxaloacetate [cytoplasm] <=> (S)-malate [cytoplasm] + oxaloacetate [peroxisome]